A KEGG organism pathway
Organism: Pontibacillus sp. ALD_SL1 (Prokaryotes > Bacteria > Bacilli > Pontibacillus)
Derived from the reference map by orthology, which does not show that the pathway is active here.
Only part of this genome's gene assignments is listed here.

Reaction sequence 1 (genes listed for only part of it)
1. 5-Phospho-alpha-D-ribose 1-diphosphate <=> 1-(5-Phospho-D-ribosyl)-ATP. Reaction R01071.
2. 1-(5-Phospho-D-ribosyl)-ATP => Phosphoribosyl-AMP. Reaction R04035.
3. Phosphoribosyl-AMP => 5-(5-Phospho-D-ribosylaminoformimino)-1-(5-phosphoribosyl)-imidazole-4-carboxamide. Reaction R04037.
4. 5-(5-Phospho-D-ribosylaminoformimino)-1-(5-phosphoribosyl)-imidazole-4-carboxamide <=> N-(5'-Phospho-D-1'-ribulosylformimino)-5-amino-1-(5''-phospho-D-ribosyl)-4-imidazolecarboxamide (R04640, EC 5.3.1.16). Catalysed by phosphoribosylformimino-5-aminoimidazole carboxamide ribotide isomerase: hisA (IMZ31_16020).
5. N-(5'-Phospho-D-1'-ribulosylformimino)-5-amino-1-(5''-phospho-D-ribosyl)-4-imidazolecarboxamide => D-erythro-1-(Imidazol-4-yl)glycerol 3-phosphate. N-(5'-Phospho-D-1'-ribulosylformimino)-5-amino-1-(5''-phospho-D-ribosyl)-4-imidazolecarboxamide + L-Glutamine <=> D-erythro-1-(Imidazol-4-yl)glycerol 3-phosphate + 1-(5'-Phosphoribosyl)-5-amino-4-imidazolecarboxamide + L-Glutamate (R04558, EC 4.3.2.10). Catalysed by imidazole glycerol-phosphate synthase subunit HisF: hisF (IMZ31_16015); imidazole glycerol-phosphate synthase subunit HisH: hisH (IMZ31_16025).
6. D-erythro-1-(Imidazol-4-yl)glycerol 3-phosphate => 3-(Imidazol-4-yl)-2-oxopropyl phosphate. D-erythro-1-(Imidazol-4-yl)glycerol 3-phosphate <=> 3-(Imidazol-4-yl)-2-oxopropyl phosphate + H2O (R03457, EC 4.2.1.19). Catalysed by imidazoleglycerol-phosphate dehydratase: hisB (IMZ31_16030).
7. 3-(Imidazol-4-yl)-2-oxopropyl phosphate <=> L-Histidinol phosphate. Reaction R03243.
8. L-Histidinol phosphate => L-Histidinol. Reaction R03013.
9. L-Histidinol => L-Histidinal. L-Histidinol + NAD+ <=> L-Histidinal + NADH + H+ (R03012, EC 1.1.1.23). Catalysed by histidinol dehydrogenase: hisD (IMZ31_16035).
10. L-Histidinal => L-Histidine. L-Histidinal + H2O + NAD+ <=> L-Histidine + NADH + H+ (R01163, EC 1.1.1.23). Catalysed by histidinol dehydrogenase: hisD.

Further reactions
  L-Histidine => Urocanate. L-Histidine <=> Urocanate + Ammonia (R01168, EC 4.3.1.3). Catalysed by histidine ammonia-lyase: hutH (IMZ31_04985).
  Urocanate => 4-Imidazolone-5-propanoate. 4-Imidazolone-5-propanoate <=> Urocanate + H2O (R02914, EC 4.2.1.49). Catalysed by urocanate hydratase: hutU (IMZ31_06875).

Name of this pathway: Histidine metabolism - Pontibacillus sp. ALD_SL1
KEGG pathway pona00340
Class: Metabolism > Amino acid metabolism

Modules complete in this genome
  Histidine degradation, histidine => N-formiminoglutamate => glutamate (M00045)
